# 2-Acyl-sn-glycero-3-phosphoglycerol (N-C14:0) metabolism (SMP0678952)

Organism: Bacteroides cellulosilyticus
Category: Metabolite Pathway / Metabolic
Propagated by homology from SMP0653532

## Summary
The metabolism of 1-Acyl-sn-glycero-3-phosphoethanolamine compounds represents a tightly coordinated sequence of biosynthetic and degradative processes that connect lipid metabolism with central carbon pathways such as glycolysis. The pathway typically begins with the formation of glycerol 3-phosphate, generated through the NADPH-dependent reduction of dihydroxyacetone phosphate (DHAP) by glycerol-3-phosphate dehydrogenase, linking the lipid pathway to glycolytic intermediates. This glycerol 3-phosphate then serves as a foundational scaffold for phospholipid biosynthesis. In the first acylation step, glycerol-3-phosphate acyltransferase transfers an acyl group from a corresponding acyl-CoA (such as lauroyl-, myristoyl-, or palmitoyl-CoA) to the sn-1 position, producing a lysophosphatidic acid (LysoPA) species. A second acyl chain, typically unsaturated, is added at the sn-2 position by 1-acylglycerol-3-phosphate O-acyltransferase, forming a fully acylated phosphatidic acid (PA). This PA is then activated by CDP-diglyceride synthetase using cytidine triphosphate (CTP) to yield CDP-diacylglycerol (CDP-DG), a key intermediate in the biosynthesis of phospholipids. Through the action of phosphatidylserine synthase, L-serine is incorporated to form phosphatidylserine (PS), which is subsequently decarboxylated by phosphatidylserine decarboxylase to produce phosphatidylethanolamine (PE). This PE can then undergo N-acylation of its ethanolamine headgroup, catalyzed by phospholipase A1, which transfers an additional acyl group (often saturated) from an acyl-CoA to form 1-Acyl-sn-glycero-3-phosphoethanolamine (N-acyl-PE). At this point, the N-acyl-PE molecule may function as a membrane-associated signaling or structural lipid. However, it can also be routed back into central metabolism. Glycerophosphoryl diester phosphodiesterase hydrolyzes the compound to yield 1-acyl-sn-glycerol 3-phosphate, ethanolamine, and a proton. The liberated ethanolamine is further catabolized by ethanolamine ammonia-lyase, which converts it into acetaldehyde and ammonia. Acetaldehyde is then oxidized by acetaldehyde dehydrogenase in the presence of NAD⁺ and Coenzyme A to form acetyl-CoA, a core metabolic intermediate that feeds directly into the TCA cycle or glycolysis via the acetyl-CoA.